bin29.mdl (vicru93/Community-scale-metabolic-modelling-in-AD): Alanine, aspartate and glutamate metabolism
Organism: an organism or community that the file does not name
12 reactions and 28 genes.
The model file names no subsystems; reactions are grouped by the subsystem or pathway that their identifiers have in BiGG, VMH, KEGG or MetaCyc, so a group may be only a fragment of its pathway.

- H2O + O2 + L-Aspartate -> NH3 + H2O2 + Oxaloacetate in the cytosol. L-Aspartic acid:oxygen oxidoreductase (deaminating) (EC 1.4.3.16, 1.4.3.2), encoded by bin29_SPAdes_re-assembly_contigs.fa_assembly.RAST.CDS.1517_mRNA and bin29_SPAdes_re-assembly_contigs.fa_assembly.RAST.CDS.1517.
- 2-Oxoglutarate + L-Aspartate <-> L-Glutamate + Oxaloacetate in the cytosol. L-Aspartate:2-oxoglutarate aminotransferase (EC 2.6.1.1), encoded by bin29_SPAdes_re-assembly_contigs.fa_assembly.RAST.CDS.167_mRNA and bin29_SPAdes_re-assembly_contigs.fa_assembly.RAST.CDS.324 and bin29_SPAdes_re-assembly_contigs.fa_assembly.RAST.CDS.167.
- 2-Oxoglutarate + L-Alanine <-> Pyruvate + L-Glutamate in the cytosol. L-Alanine:2-oxoglutarate aminotransferase (EC 2.6.1.2), encoded by bin29_SPAdes_re-assembly_contigs.fa_assembly.RAST.CDS.322 and bin29_SPAdes_re-assembly_contigs.fa_assembly.RAST.CDS.322_mRNA.
- L-Glutamine + D-fructose-6-phosphate <-> L-Glutamate + D-Glucosamine phosphate in the cytosol. L-glutamine:D-fructose-6-phosphate isomerase (deaminating) (EC 2.6.1.16), encoded by bin29_SPAdes_re-assembly_contigs.fa_assembly.RAST.CDS.883_mRNA and bin29_SPAdes_re-assembly_contigs.fa_assembly.RAST.CDS.883.
- ATP + NH3 + L-Glutamate -> ADP + Phosphate + L-Glutamine + H+ in the cytosol. L-Glutamate:ammonia ligase (ADP-forming) (EC 6.3.1.2), encoded by bin29_SPAdes_re-assembly_contigs.fa_assembly.RAST.CDS.844 and bin29_SPAdes_re-assembly_contigs.fa_assembly.RAST.CDS.844_mRNA.
- H2O + ATP + L-Aspartate + L-Glutamine -> PPi + AMP + L-Glutamate + 2 H+ + L-Asparagine in the cytosol. L-aspartate:L-glutamine amido-ligase (AMP-forming) (EC 6.3.5.4), encoded by bin29_SPAdes_re-assembly_contigs.fa_assembly.RAST.CDS.885.
- H2O + NADP + L-Glutamate <-> NADPH + NH3 + 2-Oxoglutarate + H+ in the cytosol. L-Glutamate:NADP+ oxidoreductase (deaminating) (EC 1.4.1.3, 1.4.1.4), encoded by (bin29_SPAdes_re-assembly_contigs.fa_assembly.RAST.CDS.1722_mRNA and bin29_SPAdes_re-assembly_contigs.fa_assembly.RAST.CDS.1722) or (bin29_SPAdes_re-assembly_contigs.fa_assembly.RAST.CDS.1875 and bin29_SPAdes_re-assembly_contigs.fa_assembly.RAST.CDS.1661_mRNA and bin29_SPAdes_re-assembly_contigs.fa_assembly.RAST.CDS.1875_mRNA and bin29_SPAdes_re-assembly_contigs.fa_assembly.RAST.CDS.1661).
- NADP + 2 L-Glutamate <-> NADPH + 2-Oxoglutarate + L-Glutamine + H+ in the cytosol. L-Glutamate:NADP+ oxidoreductase (transaminating) (EC 1.4.1.13), encoded by bin29_SPAdes_re-assembly_contigs.fa_assembly.RAST.CDS.1875 and bin29_SPAdes_re-assembly_contigs.fa_assembly.RAST.CDS.1661_mRNA and bin29_SPAdes_re-assembly_contigs.fa_assembly.RAST.CDS.1875_mRNA and bin29_SPAdes_re-assembly_contigs.fa_assembly.RAST.CDS.1661.
- H2O + L-Glutamine -> NH3 + L-Glutamate in the cytosol. L-Glutamine amidohydrolase (EC 6.3.5.4, 6.3.5.5, 3.5.1.2, 3.5.1.38), encoded by bin29_SPAdes_re-assembly_contigs.fa_assembly.RAST.CDS.1689 and bin29_SPAdes_re-assembly_contigs.fa_assembly.RAST.CDS.1690 and bin29_SPAdes_re-assembly_contigs.fa_assembly.RAST.CDS.1689_mRNA and bin29_SPAdes_re-assembly_contigs.fa_assembly.RAST.CDS.1690_mRNA.
- ATP + NH3 + L-Aspartate -> PPi + AMP + 2 H+ + L-Asparagine in the cytosol. L-Aspartate:ammonia ligase (AMP-forming) (EC 6.3.5.4, 6.3.1.1), encoded by bin29_SPAdes_re-assembly_contigs.fa_assembly.RAST.CDS.193 and bin29_SPAdes_re-assembly_contigs.fa_assembly.RAST.CDS.193_mRNA.
- ATP + L-Aspartate + Citrulline -> PPi + AMP + 2 H+ + L-Argininosuccinate in the cytosol. L-Citrulline:L-aspartate ligase (AMP-forming) (EC 6.3.4.5), encoded by bin29_SPAdes_re-assembly_contigs.fa_assembly.RAST.CDS.1577_mRNA and bin29_SPAdes_re-assembly_contigs.fa_assembly.RAST.CDS.1577.
- L-Argininosuccinate <-> L-Arginine + Fumarate in the cytosol. 2-(Nomega-L-arginino)succinate arginine-lyase (fumarate-forming) (EC 4.3.2.1), encoded by bin29_SPAdes_re-assembly_contigs.fa_assembly.RAST.CDS.1578 and bin29_SPAdes_re-assembly_contigs.fa_assembly.RAST.CDS.1578_mRNA.